Cardiolipin Biosynthesis CL(18:4(6Z,9Z,12Z,15Z)/18:1(9Z)/14:0/22:5(4Z,7Z,10Z,13Z,16Z)) (SMP0660224)

Organism: Rattus norvegicus
Category: Metabolite Pathway / Metabolic
Propagated by homology from SM

Description
Cardiolipin (CL) is an important component of the inner mitochondrial membrane where it constitutes about 20% of the total lipid composition. It is essential for the optimal function of numerous enzymes that are involved in mitochondrial energy metabolism (Wikipedia). Cardiolipin biosynthesis occurs mainly in the mitochondria, but there also exists an alternative synthesis route for CDP-diacylglycerol that takes place in the endoplasmic reticulum. This second route may supplement this pathway. All membrane-localized enzymes are coloured dark green in the image. First, dihydroxyacetone phosphate (or glycerone phosphate) from glycolysis is used by the cytosolic enzyme glycerol-3-phosphate dehydrogenase [NAD(+)] to synthesize sn-glycerol 3-phosphate. Second, the mitochondrial outer membrane enzyme glycerol-3-phosphate acyltransferase esterifies an acyl-group to the sn-1 position of sn-glycerol 3-phosphate to form 1-acyl-sn-glycerol 3-phosphate (lysophosphatidic acid or LPA). Third, the enzyme 1-acyl-sn-glycerol-3-phosphate acyltransferase converts LPA into phosphatidic acid (PA or 1,2-diacyl-sn-glycerol 3-phosphate) by esterifying an acyl-group to the sn-2 position of the glycerol backbone. PA is then transferred to the inner mitochondrial membrane to continue cardiolipin synthesis. Fourth, magnesium-dependent phosphatidate cytidylyltransferase catalyzes the conversion of PA into CDP-diacylglycerol. Fifth, CDP-diacylglycerol--glycerol-3-phosphate 3-phosphatidyltransferase synthesizes phosphatidylglycerophosphate (PGP). Sixth, phosphatidylglycerophosphatase and protein-tyrosine phosphatase dephosphorylates PGP to form phosphatidylglycerol (PG). Last, cardiolipin synthase catalyzes the synthesis of cardiolipin by transferring a phosphatidyl group from a second CDP-diacylglycerol to PG. It requires a divalent metal cation cofactor.

References
PMID 15057822, PMID 22673903, PMID 15489334, PMID 15632090